dTDP-rhamnose synthesis in Pseudomonas putida
Subsystem of Pseudomonas putida GB-1 SEED model (ModelSEED/ProjectNotebooks), a genome-scale metabolic model of Pseudomonas putida. It holds 4 reactions and 5 genes.

reaction | equation | compartment | EC | gene rule | PMID
rxn01675: dTTP:alpha-D-glucose-1-phosphate thymidylyltransferase | Glucose-1-phosphate + TTP <=> PPi + dTDPglucose | cytosol | 2.7.7.24 | peg.1373 | -
rxn01997: dTDPglucose 4,6-hydro-lyase | dTDPglucose => H2O + dTDP-4-oxo-6-deoxy-D-glucose | cytosol | 4.2.1.46 | peg.1371 | -
rxn02000: dTDP-4-dehydro-6-deoxy-D-glucose 3,5-epimerase | dTDP-4-oxo-6-deoxy-D-glucose <=> dTDP-4-oxo-L-rhamnose | cytosol | 5.1.3.13 | peg.287 | -
rxn02003: dTDP-6-deoxy-L-mannose:NADP+ 4-oxidoreductase | NADP + dTDP-rhamnose <=> NADPH + H+ + dTDP-4-oxo-L-rhamnose | cytosol | 1.1.1.133 | (peg.1372) or (peg.540) | -

Genes: peg.1373, peg.1371, peg.287, peg.1372, peg.540